dopamine degradation in an organism or community that the file does not name
Subsystem of L_lactis_310 (DriesClose/Validation-PaRMMoSaHN), a genome-scale metabolic model of an organism or community that the file does not name. It holds 42 reactions and 2 genes.

reaction | equation | compartment | EC | gene rule | PMID
2,5-dioxopentanoate:NADP+ 5-oxidoreductase | H2O + NADP + 2,5-Dioxopentanoate ⇌ 2 H+ + 2-Oxoglutarate + NADPH | cytosol | 1.2.1.3, 1.1.1.70 | MAHDIM_12250 | -
Acetaldehyde:NAD+ oxidoreductase | H2O + NAD + Acetaldehyde → 2 H+ + NADH + Acetate | cytosol | 1.2.1.3, 1.1.1.70 | MAHDIM_12250 | -
3-aminopropanal:NAD+ oxidoreductase | 2 H+ + NADH + beta-Alanine ⇌ H2O + NAD + 3-Aminopropanal | cytosol | 1.2.1.3, 1.1.1.70 | MAHDIM_12250 | -
D-Glyceraldehyde:NAD+ oxidoreductase | H2O + NAD + D-Glyceraldehyde → 2 H+ + NADH + Glycerate | cytosol | 1.2.1.3, 1.1.1.70 | MAHDIM_12250 | -
4-Aminobutyraldehyde:NAD+ oxidoreductase | H2O + NADP + 4-Aminobutanal → 2 H+ + NADPH + GABA | cytosol | 1.2.1.3, 1.1.1.70 | MAHDIM_12250 | -
Tryptamine:oxygen oxidoreductase(deaminating)(flavin-containing) | H2O + O2 + Tryptamine → NH3 + H2O2 + Indoleacetaldehyde | cytosol | 1.4.3.4, 1.4.3.9 | MAHDIM_01715 | -
Indole-3-acetaldehyde:NAD+ oxidoreductase | H2O + NAD + Indoleacetaldehyde ⇌ 2 H+ + NADH + Indoleacetate | cytosol | 1.2.1.3, 1.1.1.70 | MAHDIM_12250 | -
Tyramine:oxygen oxidoreductase(deaminating)(flavin-containing) | H2O + O2 + Tyramine → NH3 + H2O2 + 4-Hydroxyphenylacetaldehyde | cytosol | 1.4.3.4, 1.4.3.9 | MAHDIM_01715 | -
Aminoacetone:oxygen oxidoreductase(deaminating)(flavin-containing) | H2O + O2 + Aminoacetone → NH3 + H2O2 + 2-Oxopropanal | cytosol | 1.4.3.4, 1.4.3.9 | MAHDIM_01715 | -
ALDEHYDE DEHYDROGENASE | H2O + NAD + 2-Oxopropanal → 2 H+ + Pyruvate + NADH | cytosol | 1.2.1.3, 1.1.1.70 | MAHDIM_12250 | -
4-[(1R)-2-Amino-1-hydroxyethyl]-1,2-benzenediol:oxygen oxidoreductase(deaminating)(flavin-containing) | H2O + O2 + Arterenol → NH3 + H2O2 + 3,4-Dihydroxymandelaldehyde | cytosol | 1.4.3.4, 1.4.3.9 | MAHDIM_01715 | -
3,4-Dihydroxymandelaldehyde:NAD+ oxidoreductase | H2O + NAD + 3,4-Dihydroxymandelaldehyde ⇌ 2 H+ + NADH + Dihydroxymandelic acid | cytosol | 1.2.1.3, 1.1.1.70 | MAHDIM_12250 | -
4-aminobutanal:NAD+ 1-oxidoreductase | H2O + NAD + 4-Aminobutanal → 2 H+ + NADH + GABA | cytosol | 1.2.1.3, 1.1.1.70 | MAHDIM_12250 | -
Phenethylamine:oxygen oxidoreductase (deaminating) | H2O + O2 + Phenethylamine → NH3 + H2O2 + alpha-Tolualdehyde | cytosol | 1.4.3.4, 1.4.3.9 | MAHDIM_01715 | -
5-Hydroxytryptamine:oxygen oxidoreductase(deaminating)(flavin-containing) | H2O + O2 + Serotonin → NH3 + H2O2 + 5-Hydroxyindoleacetaldehyde | cytosol | 1.4.3.4, 1.4.3.9 | MAHDIM_01715 | -
5-Hydroxyindoleacetaldehyde:NAD+ oxidoreductase | H2O + NAD + 5-Hydroxyindoleacetaldehyde ⇌ 2 H+ + NADH + 5-Hydroxyindoleacetate | cytosol | 1.2.1.3, 1.1.1.70 | MAHDIM_12250 | -
4-[(1R)-1-Hydroxy-2-(methylamino)ethyl]-1,2-benzenediol:oxygen oxidoreductase(deaminating)(flavin-containing) | H2O + O2 + L-Adrenaline → H2O2 + Methanamine + 3,4-Dihydroxymandelaldehyde | cytosol | 1.4.3.4, 1.4.3.9 | MAHDIM_01715 | -
2-Propyn-1-al:NAD+ oxidoreductase | H2O + NAD + 2-Propyn-1-al ⇌ 2 H+ + NADH + Propynoate | cytosol | 1.2.1.3, 1.1.1.70 | MAHDIM_12250 | -
D-Glucuronolactone:NAD+ oxidoreductase | 2 H2O + NAD + Glucurone → 3 H+ + NADH + D-Glucarate | cytosol | 1.2.1.3, 1.1.1.70 | MAHDIM_12250 | -
4-Trimethylammoniobutanal:NAD+ 1-oxidoreductase | H2O + NAD + 4-Trimethylammoniobutanal ⇌ 2 H+ + NADH + gamma-butyrobetaine | cytosol | 1.2.1.3, 1.1.1.70 | MAHDIM_12250 | -
(S)-Methylmalonate semialdehyde:NAD+ oxidoreductase | H2O + NAD + 3-Oxo-2-methylpropanoate ⇌ 2 H+ + NADH + Methylmalonate | cytosol | 1.2.1.3, 1.1.1.70 | MAHDIM_12250 | -
N-Acetylputrescine:oxygen oxidoreductase(deaminating)(flavin-containing) | H2O + O2 + N-Acetylputrescine → NH3 + H2O2 + N4-Acetylaminobutanal | cytosol | 1.4.3.4, 1.4.3.9 | MAHDIM_01715 | -
N4-Acetylaminobutanal:NAD+ oxidoreductase | H2O + NAD + N4-Acetylaminobutanal ⇌ 2 H+ + NADH + 4-Acetamidobutanoate | cytosol | 1.2.1.3, 1.1.1.70 | MAHDIM_12250 | -
Imidazole acetaldehyde:NAD+ oxidoreductase | H2O + NAD + Imidazole acetaldehyde ⇌ 2 H+ + NADH + 4-Imidazoleacetate | cytosol | 1.2.1.3, 1.1.1.70 | MAHDIM_12250 | -
4-(2-Aminoethyl)-1,2-benzenediol:oxygen oxidoreductase(deaminating)(flavin-containing) | H2O + O2 + Dopamine → NH3 + H2O2 + Protocatechuatealdehyde | cytosol | 1.4.3.4, 1.4.3.9 | MAHDIM_01715 | -
3,4-Dihydroxyphenylacetaldehyde:NAD+ oxidoreductase | H2O + NAD + Protocatechuatealdehyde ⇌ 2 H+ + NADH + Homoprotocatechuate | cytosol | 1.2.1.3, 1.1.1.70 | MAHDIM_12250 | -
3alpha,7alpha-Dihydroxy-5beta-cholestan-26-al:NAD+ oxidoreductase | H2O + NAD + 3alpha,7alpha-Dihydroxy-5beta-cholestan-26-al ⇌ 2 H+ + NADH + 3alpha,7alpha-Dihydroxy-5beta-cholestanate | cytosol | 1.2.1.3, 1.1.1.70 | MAHDIM_12250 | -
N-Methylhistamine:oxygen oxidoreductase (deaminating) (copper-containing) | H2O + O2 + 3-Methylhistamine → NH3 + H2O2 + Methylimidazoleacetaldehyde | cytosol | 1.4.3.4, 1.4.3.9 | MAHDIM_01715 | -
3-Methoxytyramine:oxygen oxidoreductase (deaminating) (copper-containing) | H2O + O2 + 3-Methoxytyramine → NH3 + H2O2 + 3-Methoxy-4-hydroxyphenylacetaldehyde | cytosol | 1.4.3.4, 1.4.3.9 | MAHDIM_01715 | -
L-Normetanephrine:oxygen oxidoreductase (deaminating) (copper-containing) | H2O + O2 + L-Normetanephrine → NH3 + H2O2 + 3-Methoxy-4-hydroxyphenylglycolaldehyde | cytosol | 1.4.3.4, 1.4.3.9 | MAHDIM_01715 | -
3-Methoxy-4-hydroxyphenylglycolaldehyde:NAD+ oxidoreductase | H2O + NAD + 3-Methoxy-4-hydroxyphenylglycolaldehyde ⇌ 2 H+ + NADH + Vanillylmandelic acid | cytosol | 1.2.1.3, 1.1.1.70 | MAHDIM_12250 | -
L-Metanephrine:oxygen oxidoreductase (deaminating) (flavin-containing) | H2O + O2 + L-Metanephrine → H2O2 + Methanamine + 3-Methoxy-4-hydroxyphenylglycolaldehyde | cytosol | 1.4.3.4, 1.4.3.9 | MAHDIM_01715 | -
3-Hydroxykynurenamine:oxygen oxidoreductase(deaminating)(flavin-containing) | O2 + 3-Hydroxykynurenamine → NH3 + H2O2 + Quinoline-4,8-diol | cytosol | 1.4.3.4, 1.4.3.9 | MAHDIM_01715 | -
5-Hydroxykynurenamine:oxygen oxidoreductase(deaminating)(flavin-containing) | O2 + 5-Hydroxykynurenamine → NH3 + H2O2 + Quinoline-4,6-diol | cytosol | 1.4.3.4, 1.4.3.9 | MAHDIM_01715 | -
Chloroacetaldehyde:NAD+ oxidoreductase | H2O + NAD + 2-Chloroethanal ⇌ 2 H+ + NADH + Chloroacetic acid | cytosol | 1.2.1.3, 1.1.1.70 | MAHDIM_12250 | -
Aldehyde:NAD+ oxidoreductase | H2O + NAD + Perillaldehyde ⇌ 2 H+ + NADH + Perillic acid | cytosol | 1.2.1.3, 1.1.1.70 | MAHDIM_12250 | -
1-octanal dehydrogenase (NAD+) | H2O + NAD + octanal ⇌ 2 H+ + NADH + octanoate | cytosol | 1.2.1.3, 1.1.1.70 | MAHDIM_12250 | -
fatty aldehyde dehydrogenase | H2O + NAD + 1-Octanal ⇌ 2 H+ + NADH + octanoate | cytosol | 1.2.1.3, 1.1.1.70 | MAHDIM_12250 | -
didemethylcitalopram:oxygen oxidoreductase(deaminating)(flavin-containing) | H2O + O2 + Didemethylcitalopram → NH3 + H2O2 + Citalopram aldehyde | cytosol | 1.4.3.4, 1.4.3.9 | MAHDIM_01715 | -
Citalopram:oxygen oxidoreductase(deaminating)(flavin-containing) | H2O + O2 + Citalopram → H2O2 + Citalopram aldehyde + (CH3)2NH | cytosol | 1.4.3.4, 1.4.3.9 | MAHDIM_01715 | -
Demethylcitalopram:oxygen oxidoreductase(deaminating)(flavin-containing) | H2O + O2 + Demethylcitalopram → H2O2 + Methanamine + Citalopram aldehyde | cytosol | 1.4.3.4, 1.4.3.9 | MAHDIM_01715 | -
3-Butyn-1-al:NAD+ oxidoreductase | H2O + NAD + 3-Butyn-1-al ⇌ 2 H+ + NADH + 3-Butynoate | cytosol | 1.2.1.3, 1.1.1.70 | MAHDIM_12250 | -

Genes: MAHDIM_12250, MAHDIM_01715